Cardiolipin Biosynthesis CL(14:0/17:0/23:0/i-24:0) (SMP0200402)

Organism: Homo sapiens
Category: Metabolic

Summary:
Cardiolipin (CL) is an important component of the inner mitochondrial membrane where it constitutes about 20% of the total lipid composition. It is essential for the optimal function of numerous enzymes that are involved in mitochondrial energy metabolism (Wikipedia). Cardiolipin biosynthesis occurs mainly in the mitochondria, but there also exists an alternative synthesis route for CDP-diacylglycerol that takes place in the endoplasmic reticulum. This second route may supplement this pathway. All membrane-localized enzymes are coloured dark green in the image. First, dihydroxyacetone phosphate (or glycerone phosphate) from glycolysis is used by the cytosolic enzyme glycerol-3-phosphate dehydrogenase [NAD(+)] to synthesize sn-glycerol 3-phosphate. Second, the mitochondrial outer membrane enzyme glycerol-3-phosphate acyltransferase esterifies an acyl-group to the sn-1 position of sn-glycerol 3-phosphate to form 1-acyl-sn-glycerol 3-phosphate (lysophosphatidic acid or LPA). Third, the enzyme 1-acyl-sn-glycerol-3-phosphate acyltransferase converts LPA into phosphatidic acid (PA or 1,2-diacyl-sn-glycerol 3-phosphate) by esterifying an acyl-group to the sn-2 position of the glycerol backbone. PA is then transferred to the inner mitochondrial membrane to continue cardiolipin synthesis. Fourth, magnesium-dependent phosphatidate cytidylyltransferase catalyzes the conversion of PA into CDP-diacylglycerol. Fifth, CDP-diacylglycerol--glycerol-3-phosphate 3-phosphatidyltransferase synthesizes phosphatidylglycerophosphate (PGP). Sixth, phosphatidylglycerophosphatase and protein-tyrosine phosphatase dephosphorylates PGP to form phosphatidylglycerol (PG). Last, cardiolipin synthase catalyzes the synthesis of cardiolipin by transferring a phosphatidyl group from a second CDP-diacylglycerol to PG. It requires a divalent metal cation cofactor.

References:
PMID 16678169, PMID 21173190, PMID 22409430, PMID 18238778, PMID 24549054, PMID 7772607, PMID 14702039, PMID 17974005